B_fragilis_NCTC9343 (cumbof/muODE): tRNA charging
Organism: an organism or community that the file does not name
21 reactions and 21 genes.

1. L-Tyrosine:tRNA(Tyr) ligase (AMP-forming), EC 6.1.1.1
   ATP + L-Tyrosine + tRNA(Tyr) <=> H+ + AMP + PPi + L-Tyrosyl-tRNA(Tyr)  (cytosol)
   Genes: NC_003228_3_74
   KEGG R02918; MetaNetX MNXR105001

2. L-Alanine:tRNA(Ala) ligase (AMP-forming), EC 6.1.1.7
   ATP + L-Alanine + tRNA(Ala) <=> H+ + AMP + PPi + L-Alanyl-tRNA  (cytosol)
   Genes: NC_003228_3_656
   KEGG R03038; MetaNetX MNXR107903

3. L-Arginine:tRNA(Arg) ligase (AMP-forming), EC 6.1.1.19
   ATP + L-Arginine + tRNA(Arg) <=> H+ + AMP + PPi + L-Arginyl-tRNA  (cytosol)
   Genes: NC_003228_3_4153
   KEGG R03646; MetaNetX MNXR95950

4. L-Aspartate:tRNAAsn ligase (AMP-forming), EC 6.1.1.23, 6.1.1.12
   ATP + L-Aspartate + tRNA(Asn) => H+ + AMP + PPi + Asp-tRNA(Asn)  (cytosol)
   Genes: NC_003228_3_2390
   KEGG R03647; MetaNetX MNXR96102

5. L-Asparagine:tRNA(Asn) ligase (AMP-forming), EC 6.1.1.22
   ATP + L-Asparagine + tRNA(Asn) <=> H+ + AMP + PPi + Asn-tRNA(Asn)  (cytosol)
   Genes: NC_003228_3_3724
   KEGG R03648; MetaNetX MNXR96064

6. L-Cysteine:tRNA(Cys) ligase (AMP-forming), EC 6.1.1.16
   ATP + L-Cysteine + tRNA(Cys) <=> H+ + AMP + PPi + L-Cysteinyl-tRNA(Cys)  (cytosol)
   Genes: NC_003228_3_151
   KEGG R03650; MetaNetX MNXR97018

7. L-Glutamine:tRNA(Gln) ligase (AMP-forming), EC 6.1.1.18
   ATP + L-Glutamine + tRNA(Gln) <=> H+ + AMP + PPi + Gln-tRNA(Gln)  (cytosol)
   Genes: NC_003228_3_2708
   KEGG R03652; MetaNetX MNXR100257

8. Glycine:tRNA(Gly) ligase (AMP-forming), EC 6.1.1.14
   ATP + Glycine + tRNA(Gly) => H+ + AMP + PPi + Glycyl-tRNA(Gly)  (cytosol)
   Genes: NC_003228_3_338
   KEGG R03654; MetaNetX MNXR100365

9. L-Histidine:tRNA(His) ligase (AMP-forming), EC 6.1.1.21
   ATP + L-Histidine + tRNA(His) <=> H+ + AMP + PPi + L-Histidyl-tRNA(His)  (cytosol)
   Genes: NC_003228_3_3175
   KEGG R03655; MetaNetX MNXR100643

10. L-Isoleucine:tRNA(Ile) ligase (AMP-forming), EC 6.1.1.5
   ATP + L-Isoleucine + tRNA(Ile) => H+ + AMP + PPi + L-Isoleucyl-tRNA(Ile)  (cytosol)
   Genes: NC_003228_3_2289 or NC_003228_3_921
   KEGG R03656; MetaNetX MNXR100820

11. L-Leucine:tRNA(Leu) ligase (AMP-forming), EC 6.1.1.4
   ATP + L-Leucine + tRNA(Leu) <=> H+ + AMP + PPi + L-Leucyl-tRNA  (cytosol)
   Genes: NC_003228_3_4297
   KEGG R03657; MetaNetX MNXR101053

12. L-Methionine:tRNAMet ligase (AMP-forming), EC 6.1.1.10
   ATP + L-Methionine + tRNA(Met) <=> H+ + AMP + PPi + L-Methionyl-tRNA  (cytosol)
   Genes: NC_003228_3_4224
   KEGG R03659; MetaNetX MNXR101488

13. L-Phenylalanine:tRNA(Ala) ligase (AMP-forming), EC 6.1.1.20
   ATP + L-Phenylalanine + tRNA(Phe) <=> H+ + AMP + PPi + L-Phenylalanyl-tRNA(Phe)  (cytosol)
   Genes: NC_003228_3_2523 and NC_003228_3_3035
   KEGG R03660; MetaNetX MNXR102634

14. L-Proline:tRNA(Pro) ligase (AMP-forming), EC 6.1.1.15
   ATP + L-Proline + tRNA(Pro) <=> 2 H+ + AMP + PPi + L-Prolyl-tRNA(Pro)  (cytosol)
   Genes: NC_003228_3_2446
   KEGG R03661; MetaNetX MNXR103208

15. L-Serine:tRNA(Ser) ligase (AMP-forming), EC 6.1.1.11
   ATP + L-Serine + tRNA(Ser) <=> 2 H+ + AMP + PPi + L-Seryl-tRNA(Ser)  (cytosol)
   Genes: NC_003228_3_885
   KEGG R03662; MetaNetX MNXR104350

16. L-Threonine:tRNA(Thr) ligase (AMP-forming), EC 6.1.1.3
   ATP + L-Threonine + tRNA(Thr) <=> 2 H+ + AMP + PPi + L-Threonyl-tRNA(Thr)  (cytosol)
   Genes: NC_003228_3_1595
   KEGG R03663; MetaNetX MNXR104848

17. L-Tryptophan -tRNA(Trp) ligase (AMP-forming), EC 6.1.1.2
   ATP + L-Tryptophan + tRNA(Trp) => H+ + AMP + PPi + L-Tryptophanyl-tRNA(Trp)  (cytosol)
   Genes: NC_003228_3_3743
   KEGG R03664; MetaNetX MNXR104948

18. L-Valine:tRNAVal ligase (AMP-forming), EC 6.1.1.9
   ATP + L-Valine + tRNA(Val) <=> H+ + AMP + PPi + L-Valyl-tRNA(Val)  (cytosol)
   Genes: NC_003228_3_2289 or NC_003228_3_921
   KEGG R03665; MetaNetX MNXR105186

19. L-Aspartate:tRNA(Asp) ligase (AMP-forming), EC 6.1.1.23, 6.1.1.12
   ATP + L-Aspartate + tRNA(Asp) <=> H+ + AMP + PPi + L-Aspartyl-tRNA(Asp)  (cytosol)
   Genes: NC_003228_3_2390
   KEGG R05577; MetaNetX MNXR96101

20. L-Glutamate:tRNA(Glu) ligase (AMP-forming), EC 6.1.1.17
   ATP + L-Glutamate + tRNA-Glu => H+ + AMP + PPi + L-Glutamyl-tRNA-Glu  (cytosol)
   Genes: NC_003228_3_3955
   KEGG R05578; MetaNetX MNXR100295

21. Lysyl-tRNA synthetase, EC 6.1.1.6
   ATP + L-Lysine + tRNA(Lys) <=> H+ + AMP + PPi + L-Lysine-tRNA (Lys)  (cytosol)
   Genes: NC_003228_3_3539
   KEGG R03658; MetaNetX MNXR101264

Genes: NC_003228_3_74, NC_003228_3_656, NC_003228_3_4153, NC_003228_3_2390, NC_003228_3_3724, NC_003228_3_151, NC_003228_3_2708, NC_003228_3_338, NC_003228_3_3175, NC_003228_3_2289, NC_003228_3_921, NC_003228_3_4297, NC_003228_3_4224, NC_003228_3_2523, NC_003228_3_3035, NC_003228_3_2446, NC_003228_3_885, NC_003228_3_1595, NC_003228_3_3743, NC_003228_3_3955, NC_003228_3_3539